Riboflavin metabolism in Lactobacillus delbrueckii subsp. bulgaricus
Subsystem of Lactobacillus delbrueckii subsp. bulgaricus strain DSM 20080 (Tjmoutinho/Lactobacillus), a genome-scale metabolic model of Lactobacillus delbrueckii subsp. bulgaricus. It holds 7 reactions and 4 genes.
The model file names no subsystems; reactions are grouped by the subsystem or pathway that their identifiers have in BiGG, VMH, KEGG or MetaCyc, so a group may be only a fragment of its pathway.

- D-Ribulose5-phosphate → Formate + H+ + 3-4-dihydroxy-2-butanone4-phosphate in the cytosol. D-ribulose 5-phosphate formate-lyase (L-3,4-dihydroxybutan-2-one 4-phosphate-forming) (EC 4.1.99.12), encoded by 1585_._24_._peg_._2010 and 1585_._24_._peg_._2010.
- 4--1-D-Ribitylamino-5-aminouracil + 3-4-dihydroxy-2-butanone4-phosphate ⇌ 2 H2O + Phosphate + H+ + 6-7-Dimethyl-8--1-D-ribityllumazine in the cytosol. 5-amino-6-(D-ribitylamino)uracil butanedionetransferase (EC 2.5.1.78), encoded by 1585_._24_._peg_._2009.
- 3 H2O + GTP → PPi + Formate + 3 H+ + 2,5-Diamino-6-(5'-phosphoribosylamino)-4-pyrimidineone in the cytosol. GTP 7,8-8,9-dihydrolase (diphosphate-forming) (EC 3.5.4.25), encoded by 1585_._24_._peg_._2010.
- H2O + H+ + 2,5-Diamino-6-(5'-phosphoribosylamino)-4-pyrimidineone → NH3 + 5-Amino-6--5-phosphoribosylaminouracil in the cytosol. 2,5-Diamino-6-hydroxy-4-(5-phosphoribosylamino)-pyrimidine 2-aminohydrolase (EC 3.5.4.26), encoded by 1585_._24_._peg_._2012 and 1585_._24_._peg_._2012.
- NADP + 5-Amino-6--5-phosphoribitylaminouracil ⇌ NADPH + H+ + 5-Amino-6--5-phosphoribosylaminouracil in the cytosol. 5-amino-6-(5-phosphoribitylamino)uracil:NADP+ 1'-oxidoreductase (EC 1.1.1.193), encoded by 1585_._24_._peg_._2012 or 1585_._24_._peg_._2012.
- ATP + Riboflavin ⇌ ADP + FMN + H+ in the cytosol. ATP:riboflavin 5'-phosphotransferase (EC 2.7.1.26), encoded by 1585_._24_._peg_._1248 and 1585_._24_._peg_._1248.
- ATP + FMN → PPi + FAD in the cytosol. ATP:FMN adenylyltransferase (EC 2.7.7.2), encoded by 1585_._24_._peg_._1248 and 1585_._24_._peg_._1248.

Genes: 1585_._24_._peg_._2010, 1585_._24_._peg_._1248, 1585_._24_._peg_._2009, 1585_._24_._peg_._2012